# Cardiolipin Biosynthesis CL(14:0/16:1(9Z)/20:5(5Z,8Z,11Z,14Z,17Z)/20:3(11Z,14Z,17Z)) (SMP0200255, PW201948)

Organism: Homo sapiens
Category: Metabolic

## Summary
Cardiolipin (CL) is an important component of the inner mitochondrial membrane where it constitutes about 20% of the total lipid composition. It is essential for the optimal function of numerous enzymes that are involved in mitochondrial energy metabolism (Wikipedia). Cardiolipin biosynthesis occurs mainly in the mitochondria, but there also exists an alternative synthesis route for CDP-diacylglycerol that takes place in the endoplasmic reticulum. This second route may supplement this pathway. All membrane-localized enzymes are coloured dark green in the image. First, dihydroxyacetone phosphate (or glycerone phosphate) from glycolysis is used by the cytosolic enzyme glycerol-3-phosphate dehydrogenase [NAD(+)] to synthesize sn-glycerol 3-phosphate. Second, the mitochondrial outer membrane enzyme glycerol-3-phosphate acyltransferase esterifies an acyl-group to the sn-1 position of sn-glycerol 3-phosphate to form 1-acyl-sn-glycerol 3-phosphate (lysophosphatidic acid or LPA). Third, the enzyme 1-acyl-sn-glycerol-3-phosphate acyltransferase converts LPA into phosphatidic acid (PA or 1,2-diacyl-sn-glycerol 3-phosphate) by esterifying an acyl-group to the sn-2 position of the glycerol backbone. PA is then transferred to the inner mitochondrial membrane to continue cardiolipin synthesis. Fourth, magnesium-dependent phosphatidate cytidylyltransferase catalyzes the conversion of PA into CDP-diacylglycerol. Fifth, CDP-diacylglycerol--glycerol-3-phosphate 3-phosphatidyltransferase synthesizes phosphatidylglycerophosphate (PGP). Sixth, phosphatidylglycerophosphatase and protein-tyrosine phosphatase dephosphorylates PGP to form phosphatidylglycerol (PG). Last, cardiolipin synthase catalyzes the synthesis of cardiolipin by transferring a phosphatidyl group from a second CDP-diacylglycerol to PG. It requires a divalent metal cation cofactor.

## Reactions among these elements
1. Dihydroxyacetone phosphate + NADH => Glycerol 3-phosphate + NAD; catalyst: Glycerol-3-phosphate dehydrogenase [NAD(+)], cytoplasmic (GPD1)
2. CDP-DG(14:0/16:1(9Z)) + Glycerol 3-phosphate => PGP(14:0/16:1(9Z)) + Cytidine monophosphate; catalyst: CDP-diacylglycerol--glycerol-3-phosphate 3-phosphatidyltransferase, mitochondrial
3. Tetradecanoyl-CoA  + Glycerol 3-phosphate => Coenzyme A + LysoPA(14:0/0:0); catalyst: Glycerol-3-phosphate acyltransferase (GPAM), glycerol-3-phosphate acyltransferase
4. LysoPA(14:0/0:0) + Palmitoleyl-CoA => Coenzyme A + PA(14:0/16:1(9Z)); catalyst: 1-Acyl-sn-glycerol-3-phosphate acyltransferase epsilon

## Proteins
Glycerol-3-phosphate dehydrogenase [NAD(+)], cytoplasmic (GPD1, P21695); 1-Acyl-sn-glycerol-3-phosphate acyltransferase epsilon (AGPAT5, Q9NUQ2); Phosphatidate cytidylyltransferase 2 (CDS2, O95674); CDP-diacylglycerol--glycerol-3-phosphate 3-phosphatidyltransferase, mitochondrial (PGS1, Q32NB8); Phosphatidylglycerophosphatase and protein-tyrosine phosphatase 1 (PTPMT1, Q8WUK0); Cardiolipin synthase (CRLS1, Q9UJA2); Glycerol-3-phosphate acyltransferase

## Genes in the diagram
GPAM

## Metabolites
CDP-DG(14:0/16:1(9Z)); Coenzyme A; Cytidine monophosphate; Cytidine triphosphate; Dihydroxyacetone phosphate; Glycerol 3-phosphate; Hydrogen Ion; LysoPA(14:0/0:0); NAD; NADH; PA(14:0/16:1(9Z)); Palmitoleyl-CoA; PG(16:0/16:0); PGP(14:0/16:1(9Z)); Phosphate; Pyrophosphate; Tetradecanoyl-CoA ; Water

## References
PMID 16678169, PMID 21173190, PMID 22409430, PMID 16460752, PMID 24549054, PMID 7772607, PMID 14702039, PMID 17974005